One subsystem of AGORA2 Blautia nov ERR1022275, a genome-scale metabolic model of Blautia nov ERR1022275, version 2.01: 16 reactions and 12 genes.

1. L-aspartate oxidase, EC 1.4.3.16
   L-aspartate + H2O + O2 => Hydrogen peroxide + Ammonium + Oxaloacetate  (cytosol)
   Genes: ERR1022275.contigs.RAST.CDS.746 or ERR1022275.contigs.RAST.CDS.2826

2. L-aspartate oxidase, EC 1.4.3.16
   L-aspartate + Fumarate => H+ + Iminoaspartate + Succinate  (cytosol)

3. quinolinate synthase, EC 4.1.99.-
   Dihydroxyacetone phosphate + Iminoaspartate => 2 H2O + phosphate + quinolinate(2-)  (cytosol)
   Genes: ERR1022275.contigs.RAST.CDS.747

4. Nicotinate-Nucleotide Diphosphorylase (Carboxylating), EC 2.4.2.19
   2 H+ + 5-Phospho-alpha-D-ribose 1-diphosphate + quinolinate(2-) => CO2 + Nicotinate D-ribonucleotide + Diphosphate  (cytosol)
   Genes: ERR1022275.contigs.RAST.CDS.744

5. Nicotinate-Nucleotide Adenylyltransferase, EC 2.7.7.1, 2.7.7.18
   ATP + H+ + Nicotinate D-ribonucleotide => Deamino-NAD+ + Diphosphate  (cytosol)
   Genes: ERR1022275.contigs.RAST.CDS.3323

6. NAD synthase (nh3), EC 6.3.1.5, 6.3.5.1
   ATP + Deamino-NAD+ + Ammonium => AMP + H+ + NAD+ + Diphosphate  (cytosol)
   Genes: ERR1022275.contigs.RAST.CDS.1641

7. NAD Synthase (Glutamine-Hydrolysing), EC 6.3.5.1
   ATP + Deamino-NAD+ + L-glutamine + H2O => AMP + L-glutamate + H+ + NAD+ + Diphosphate  (cytosol)
   Genes: ERR1022275.contigs.RAST.CDS.1641

8. Nicotinate-nucleotide dimethylbenzimidazole phosphoribosyltransferase, EC 2.4.2.21
   5,6-Dimethylbenzimidazole + Nicotinate D-ribonucleotide => N1-(5-Phospho-alpha-D-ribosyl)-5,6-dimethylbenzimidazole + H+ + Nicotinate  (cytosol)
   Genes: ERR1022275.contigs.RAST.CDS.604

9. NAPRTase, EC 2.4.2.11
   H+ + Nicotinate + 5-Phospho-alpha-D-ribose 1-diphosphate => Nicotinate D-ribonucleotide + Diphosphate  (cytosol)
   Genes: ERR1022275.contigs.RAST.CDS.2937

10. Nicotinate D-Ribonucleotide Phosphohydrolase, EC 3.1.3.-, 3.1.3.5
   H2O + Nicotinate D-ribonucleotide => Nicotinate D-ribonucleoside + phosphate  (cytosol)
   Genes: ERR1022275.contigs.RAST.CDS.94

11. nucleotide phosphatase, EC 2.4.2.1
   H+ + Nicotinate + alpha-D-Ribose 1-phosphate <=> Nicotinate D-ribonucleoside + phosphate  (cytosol)
   Genes: ERR1022275.contigs.RAST.CDS.836

12. L-aspartate oxidase, EC 1.4.3.16
   L-aspartate + O2 => Hydrogen peroxide + H+ + Iminoaspartate  (cytosol)
   Genes: ERR1022275.contigs.RAST.CDS.2826 or ERR1022275.contigs.RAST.CDS.746

13. NAD Kinase, EC 2.7.1.23
   ATP + NAD+ => ADP + H+ + NADP+  (cytosol)
   Genes: ERR1022275.contigs.RAST.CDS.3565

14. NAD kinase (dTTP), EC 2.7.1.23
   dTTP + NAD+ => dTDP + H+ + NADP+  (cytosol)
   Genes: ERR1022275.contigs.RAST.CDS.3565

15. Purine-Nucleoside Phosphorylase, EC 2.4.2.-, 2.4.2.1
   phosphate + N-Ribosylnicotinamide <=> H+ + Nicotinamide + alpha-D-Ribose 1-phosphate  (cytosol)
   Genes: ERR1022275.contigs.RAST.CDS.836

16. nicotinamidase, EC 3.5.1.19
   H2O + Nicotinamide => Nicotinate + Ammonium  (cytosol)
   Genes: ERR1022275.contigs.RAST.CDS.3435

Genes: ERR1022275.contigs.RAST.CDS.746, ERR1022275.contigs.RAST.CDS.2826, ERR1022275.contigs.RAST.CDS.3565, ERR1022275.contigs.RAST.CDS.1641, ERR1022275.contigs.RAST.CDS.2937, ERR1022275.contigs.RAST.CDS.3435, ERR1022275.contigs.RAST.CDS.3323, ERR1022275.contigs.RAST.CDS.604, ERR1022275.contigs.RAST.CDS.744, ERR1022275.contigs.RAST.CDS.836, ERR1022275.contigs.RAST.CDS.94, ERR1022275.contigs.RAST.CDS.747

Subsystem: NAD metabolism